Path2Models BMID000000141372: Fatty acid degradation
Organism: Actinobacillus pleuropneumoniae serotype 5b (strain L20)
25 reactions and 11 genes.
The model assigns no subsystems; reactions are grouped by the KEGG pathway of their KEGG reaction, so a group may be only a fragment of its pathway. Arrows are two-way because the pipeline did not curate directions.

1. (S)-3-Hydroxybutanoyl-CoA hydro-lyase (MNXR1863_i), EC 4.2.1.-, 4.2.1.116, 4.2.1.17, 4.2.1.55
   H2O + crotonoyl-CoA(4-) ⇌ (S)-3-hydroxybutanoyl-CoA(4-)  (intracellular)
   Genes: APL_0888
   KEGG R03026

2. (S)-3-Hydroxybutanoyl-CoA:NAD+ oxidoreductase (MNXR2899_i), EC 1.1.1.157, 1.1.1.211, 1.1.1.35
   H(+) + NADH(2-) + acetoacetyl-CoA(4-) ⇌ (S)-3-hydroxybutanoyl-CoA(4-) + NAD(+)  (intracellular)
   Genes: APL_0888
   KEGG R01975

3. (S)-3-Hydroxybutanoyl-CoA 3-epimerase (MNXR6494_i), EC 5.1.2.3
   (R)-3-hydroxybutanoyl-CoA(4-) ⇌ (S)-3-hydroxybutanoyl-CoA(4-)  (intracellular)
   Genes: APL_0888
   KEGG R03276

4. (S)-hydroxyhexanoyl-CoA:NAD+ oxidoreductase (MNXR2901_i), EC 1.1.1.211, 1.1.1.35
   H(+) + NADH(2-) + 3-oxohexanoyl-CoA ⇌ (S)-3-hydroxyhexanoyl-CoA + NAD(+)  (intracellular)
   Genes: APL_0888
   KEGG R04748

5. (S)-Hydroxyhexanoyl-CoA hydro-lyase (MNXR1866_i), EC 4.2.1.-, 4.2.1.17, 4.2.1.74
   H2O + trans-hex-2-enoyl-CoA ⇌ (S)-3-hydroxyhexanoyl-CoA  (intracellular)
   Genes: APL_0888
   KEGG R04749

6. (S)-hydroxyoctanoyl-CoA:NAD+ oxidoreductase (MNXR2902_i), EC 1.1.1.211, 1.1.1.35
   H(+) + NADH(2-) + 3-oxooctanoyl-CoA ⇌ (S)-3-hydroxyoctanoyl-CoA + NAD(+)  (intracellular)
   Genes: APL_0888
   KEGG R04745

7. (S)-Hydroxyoctanoyl-CoA hydro-lyase (MNXR1867_i), EC 4.2.1.17, 4.2.1.74
   H2O + trans-oct-2-enoyl-CoA ⇌ (S)-3-hydroxyoctanoyl-CoA  (intracellular)
   Genes: APL_0888
   KEGG R04746

8. (S)-hydroxydecanoyl-CoA:NAD+ oxidoreductase (MNXR2903_i), EC 1.1.1.211, 1.1.1.35
   H(+) + NADH(2-) + 3-oxodecanoyl-CoA ⇌ (S)-3-hydroxydecanoyl-CoA + NAD(+)  (intracellular)
   Genes: APL_0888
   KEGG R04743

9. (S)-Hydroxydecanoyl-CoA hydro-lyase (MNXR1868_i), EC 4.2.1.17, 4.2.1.74
   H2O + trans-dec-2-enoyl-CoA ⇌ (S)-3-hydroxydecanoyl-CoA  (intracellular)
   Genes: APL_0888
   KEGG R04744

10. (S)-3-hydroxydodecanoyl-CoA:NAD+ oxidoreductase (MNXR2904_i), EC 1.1.1.211, 1.1.1.35
   H(+) + NADH(2-) + 3-oxolauroyl-CoA ⇌ (S)-3-hydroxylauroyl-CoA + NAD(+)  (intracellular)
   Genes: APL_0888
   KEGG R04741

11. (S)-3-Hydroxydodecanoyl-CoA hydro-lyase (MNXR1869_i), EC 4.2.1.17, 4.2.1.74
   H2O + trans-dodec-2-enoyl-CoA(4-) ⇌ (S)-3-hydroxylauroyl-CoA  (intracellular)
   Genes: APL_0888
   KEGG R04170

12. primary_alcohol:NAD+ oxidoreductase (MNXR5765_i), EC 1.1.1.1, 1.1.1.71
   H(+) + NADH(2-) + aldehyde ⇌ NAD(+) + a primary alcohol  (intracellular)
   Genes: APL_1011 or APL_1208 or APL_1959 or MetaCyc_GHV7_1025_MONOMER or MetaCyc_GHV7_1224_MONOMER or MetaCyc_GHV7_2021_MONOMER
   KEGG R00623, R07326

13. (S)-3-Hydroxytetradecanoyl-CoA:NAD+ oxidoreductase (MNXR2905_i), EC 1.1.1.211, 1.1.1.35
   H(+) + NADH(2-) + 3-oxotetradecanoyl-CoA ⇌ (S)-3-hydroxytetradecanoyl-CoA + NAD(+)  (intracellular)
   Genes: APL_0888
   KEGG R04739

14. (S)-3-Hydroxytetradecanoyl-CoA hydro-lyase (MNXR1870_i), EC 4.2.1.17, 4.2.1.74
   H2O + trans-tetradec-2-enoyl-CoA ⇌ (S)-3-hydroxytetradecanoyl-CoA  (intracellular)
   Genes: APL_0888
   KEGG R04740

15. (S)-3-Hydroxyhexadecanoyl-CoA:NAD+ oxidoreductase (MNXR2906_i), EC 1.1.1.211, 1.1.1.35
   H(+) + NADH(2-) + 3-oxopalmitoyl-CoA(4-) ⇌ NAD(+) + (S)-3-hydroxypalmitoyl-CoA  (intracellular)
   Genes: APL_0888
   KEGG R04737

16. (S)-3-Hydroxyhexadecanoyl-CoA hydro-lyase (MNXR1871_i), EC 4.2.1.17, 4.2.1.74
   H2O + (E)-hexadec-2-enoyl-CoA ⇌ (S)-3-hydroxypalmitoyl-CoA  (intracellular)
   Genes: APL_0888
   KEGG R04738

17. Aldehyde:NAD+ oxidoreductase (MNXR5569_i), EC 1.2.1.3, 1.2.1.5
   H2O + aldehyde + NAD(+) ⇌ 2 H(+) + NADH(2-) + fatty acid anion  (intracellular)
   Genes: MetaCyc_GHV7_2075_MONOMER
   KEGG R00538, R00631

18. cis,cis-3,6-Dodecadienoyl-CoA delta3-cis-delta2-trans-isomerase (MNXR41664_i), EC 5.3.3.8
   trans,cis-Lauro-2,6-dienoyl-CoA ⇌ cis,cis-3,6-Dodecadienoyl-CoA  (intracellular)
   Genes: APL_0888
   KEGG R04756

19. butanoyl-CoA:acetyl-CoA C-butanoyltransferase (MNXR343_i), EC 2.3.1.155, 2.3.1.16, 2.3.1.9
   CoA + 3-oxohexanoyl-CoA ⇌ acetyl-CoA(4-) + butanoyl-CoA  (intracellular)
   Genes: APL_0887
   KEGG R01177

20. Hexanoyl-CoA:acetyl-CoA C-acyltransferase (MNXR344_i), EC 2.3.1.155, 2.3.1.16, 2.3.1.9
   CoA + 3-oxooctanoyl-CoA ⇌ acetyl-CoA(4-) + hexanoyl-CoA  (intracellular)
   Genes: APL_0887
   KEGG R04747

21. Octanoyl-CoA:acetyl-CoA C-acyltransferase (MNXR345_i), EC 2.3.1.155, 2.3.1.16, 2.3.1.9
   CoA + 3-oxodecanoyl-CoA ⇌ acetyl-CoA(4-) + octanoyl-CoA(4-)  (intracellular)
   Genes: APL_0887
   KEGG R03778

22. Decanoyl-CoA:acetyl-CoA C-acyltransferase (MNXR346_i), EC 2.3.1.155, 2.3.1.16, 2.3.1.9
   CoA + 3-oxolauroyl-CoA ⇌ acetyl-CoA(4-) + decanoyl-CoA  (intracellular)
   Genes: APL_0887
   KEGG R04742

23. Lauroyl-CoA:acetyl-CoA C-acyltransferase (MNXR347_i), EC 2.3.1.155, 2.3.1.16, 2.3.1.9
   CoA + 3-oxotetradecanoyl-CoA ⇌ acetyl-CoA(4-) + lauroyl-CoA(4-)  (intracellular)
   Genes: APL_0887
   KEGG R03858

24. myristoyl-CoA:acetylCoA C-myristoyltransferase (MNXR348_i), EC 2.3.1.155, 2.3.1.16, 2.3.1.9
   CoA + 3-oxopalmitoyl-CoA(4-) ⇌ acetyl-CoA(4-) + myristoyl-CoA(4-)  (intracellular)
   Genes: APL_0887
   KEGG R03991

25. Palmitate:CoA ligase (AMP-forming) (MNXR2003_i), EC 6.2.1.12, 6.2.1.3
   diphosphate(3-) + AMP + palmitoyl-CoA ⇌ palmitate + CoA + ATP  (intracellular)
   Genes: APL_0397 or APL_1413
   KEGG R01280